A KEGG organism pathway
Organism: Yersinia pestis Harbin 35 (biovar Medievalis) (Prokaryotes > Bacteria > Enterobacteria > Yersinia)
Derived from the reference map by orthology, which does not show that the pathway is active here.

[Reactions]
2-Hydroxymuconate <=> gamma-Oxalocrotonate (R03966, EC 5.3.2.6). Catalysed by 4-oxalocrotonate tautomerase: YPC_4498.
3-Oxoadipyl-CoA => Succinyl-CoA + Acetyl-CoA. Succinyl-CoA + Acetyl-CoA <=> CoA + 3-Oxoadipyl-CoA (R00829, EC 2.3.1.16). Catalysed by acetyl-CoA acyltransferase: fadA (YPC_0473), fadI (YPC_1497).
2-Carboxy-2,5-dihydro-5-oxofuran-2-acetate <=> 2-Oxo-2,3-dihydrofuran-5-acetate. 2-Carboxy-2,5-dihydro-5-oxofuran-2-acetate <=> 2-Oxo-2,3-dihydrofuran-5-acetate + CO2 (R03470, EC 4.1.1.44). Catalysed by 4-carboxymuconolactone decarboxylase: YPC_4362, YPC_2322.
Parapyruvate => Pyruvate. Parapyruvate <=> 2 Pyruvate (R00008, EC 4.1.3.17). Catalysed by 4-hydroxy-4-methyl-2-oxoglutarate aldolase: YPC_0244.
3-Hydroxypimeloyl-CoA => 3-Oxopimeloyl-CoA. 3-Hydroxypimeloyl-CoA + NAD+ <=> 3-Oxopimeloyl-CoA + NADH + H+ (R05305, EC 1.1.1.35). Catalysed by 3-hydroxyacyl-CoA dehydrogenase / enoyl-CoA hydratase / 3-hydroxybutyryl-CoA epimerase: YPC_1498; 3-hydroxyacyl-CoA dehydrogenase / enoyl-CoA hydratase / 3-hydroxybutyryl-CoA epimerase / enoyl-CoA isomerase: fadB (YPC_0474).
3-Oxopimeloyl-CoA => Glutaryl-CoA. 3-Oxopimeloyl-CoA + CoA <=> Glutaryl-CoA + Acetyl-CoA (R05586, EC 2.3.1.16). Catalysed by acetyl-CoA acyltransferase: fadA, fadI.
Crotonoyl-CoA => (S)-3-Hydroxybutanoyl-CoA. (S)-3-Hydroxybutanoyl-CoA <=> Crotonoyl-CoA + H2O (R03026, EC 4.2.1.17). Catalysed by 3-hydroxyacyl-CoA dehydrogenase / enoyl-CoA hydratase / 3-hydroxybutyryl-CoA epimerase: YPC_1498; 3-hydroxyacyl-CoA dehydrogenase / enoyl-CoA hydratase / 3-hydroxybutyryl-CoA epimerase / enoyl-CoA isomerase: fadB.
Acetoacetyl-CoA => Acetyl-CoA. 2 Acetyl-CoA <=> CoA + Acetoacetyl-CoA (R00238, EC 2.3.1.16). Catalysed by acetyl-CoA acyltransferase: fadA, fadI.
(1E)-4-Oxobut-1-ene-1,2,4-tricarboxylate => 4-Carboxy-4-hydroxy-2-oxoadipate. 4-Carboxy-4-hydroxy-2-oxoadipate <=> (1E)-4-Oxobut-1-ene-1,2,4-tricarboxylate + H2O (R04478, EC 4.2.1.83). Catalysed by 4-oxalomesaconate hydratase: YPC_0245.
4-Carboxy-4-hydroxy-2-oxoadipate <=> Oxaloacetate + Pyruvate (R00350, EC 4.1.3.17). Catalysed by 4-hydroxy-4-methyl-2-oxoglutarate aldolase: YPC_0244.

This pathway is Benzoate degradation - Yersinia pestis Harbin 35 (biovar Medievalis).
KEGG pathway yph00362
Class: Metabolism > Xenobiotics biodegradation and metabolism
